Model Exported from COBRA Toolbox (hongzhonglu/yeast_GEM_multi_omics_analysis): Lysine metabolism
Organism: Saccharomyces cerevisiae S288C
8 reactions and 13 genes.

reaction | equation | compartment | EC | gene rule | PMID
2-aminoadipate transaminase | 2-oxoadipic acid + L-glutamate ⇌ 2-oxoglutarate + L-2-aminoadipate | cytoplasm | - | YER152C or ARO8 or BNA3 | -
L-aminoadipate-semialdehyde dehydrogenase (NADPH) | ATP + H+ + L-2-aminoadipate + NADPH → AMP + diphosphate + L-allysine + NADP(+) | cytoplasm | - | LYS2 and LYS5 | -
saccharopine dehydrogenase (NADP, L-glutamate forming) | H+ + L-allysine + L-glutamate + NADPH → H2O + L-saccharopine + NADP(+) | cytoplasm | - | LYS9 | -
saccharopine dehydrogenase (NAD, L-lysine forming) | H2O + L-saccharopine + NAD → 2-oxoglutarate + H+ + L-lysine + NADH | cytoplasm | - | LYS1 | -
2-methylcitrate dehydratase | homocitrate ⇌ but-1-ene-1,2,4-tricarboxylic acid + H2O | cytoplasm | - | LYS4 | -
homoacontinate hydratase | but-1-ene-1,2,4-tricarboxylic acid + H2O ⇌ homoisocitrate | cytoplasm | - | ACO2 or LYS4 | -
homoisocitrate dehydrogenase | homoisocitrate + NAD → 2-oxoadipic acid + CO2 + NADH | cytoplasm | - | LYS12 | -
S-Adenosyl-L-methionine:histone-L-lysine N6-methyltransferase | S-adenosyl-L-methionine + L-lysine-[histone] ⇌ H+ + S-adenosyl-L-homocysteine + N6-methyl-L-lysine-[histone] | cytoplasm | - | SET1 or DOT1 or SET2 | -